Cholesterol metabolism in Escherichia coli EC1856
Subsystem of AGORA2 Escherichia coli EC1856, a genome-scale metabolic model of Escherichia coli EC1856, version 2.01. It holds 5 reactions and 6 genes.

1. Dimethylallyltranstransferase (DMATT), EC 2.5.1.1
   Dimethylallyl diphosphate + Isopentenyl diphosphate => Geranyl diphosphate + Diphosphate  (cytosol)
   Genes: unknown genes and (ECEC1856_RS06635 or WP_001047341.1) and (WP_000347215.1 or ECEC1856_RS23110)

2. Geranyltranstransferase (GRTT), EC 2.5.1.10
   Geranyl diphosphate + Isopentenyl diphosphate => Farnesyl diphosphate + Diphosphate  (cytosol)
   Genes: unknown genes and (WP_001047341.1 or ECEC1856_RS06635) and (ECEC1856_RS23110 or WP_000347215.1)) or (WP_000347215.1 or ECEC1856_RS23110)

3. Farnesyltranstransferase (FRTT), EC 2.5.1.29
   Farnesyl diphosphate + Isopentenyl diphosphate => 2-trans,6-trans,10-trans-geranylgeranyl diphosphate(3-) + Diphosphate  (cytosol)
   Genes: WP_001047341.1 or ECEC1856_RS06635

4. Farnesyltranstransferase (Trans, Trans, Cis-Geranylgeranyl Diphosphate-Generating) (FT), EC 2.5.1.-
   Farnesyl diphosphate + Isopentenyl diphosphate => Diphosphate + trans,trans,cis-Geranylgeranyl diphosphate  (cytosol)
   Genes: ECEC1856_RS24510

5. Squalene epoxidase (nad[c]) (SQLE)
   H+ + NADH + O2 + squalene => (S)-2,3-epoxysqualene + H2O + NAD+  (cytosol)
   Genes: WP_000649829.1

Genes: ECEC1856_RS06635, WP_001047341.1, WP_000347215.1, ECEC1856_RS23110, ECEC1856_RS24510, WP_000649829.1